# Cardiolipin Biosynthesis CL(18:2(9Z,12Z)/20:2(11Z,14Z)/20:3(11Z,14Z,17Z)/18:2(9Z,12Z)) (SMP0218036)

Organism: Homo sapiens
Category: Metabolic

## Summary
Cardiolipin (CL) is an important component of the inner mitochondrial membrane where it constitutes about 20% of the total lipid composition. It is essential for the optimal function of numerous enzymes that are involved in mitochondrial energy metabolism (Wikipedia). Cardiolipin biosynthesis occurs mainly in the mitochondria, but there also exists an alternative synthesis route for CDP-diacylglycerol that takes place in the endoplasmic reticulum. This second route may supplement this pathway. All membrane-localized enzymes are coloured dark green in the image. First, dihydroxyacetone phosphate (or glycerone phosphate) from glycolysis is used by the cytosolic enzyme glycerol-3-phosphate dehydrogenase [NAD(+)] to synthesize sn-glycerol 3-phosphate. Second, the mitochondrial outer membrane enzyme glycerol-3-phosphate acyltransferase esterifies an acyl-group to the sn-1 position of sn-glycerol 3-phosphate to form 1-acyl-sn-glycerol 3-phosphate (lysophosphatidic acid or LPA). Third, the enzyme 1-acyl-sn-glycerol-3-phosphate acyltransferase converts LPA into phosphatidic acid (PA or 1,2-diacyl-sn-glycerol 3-phosphate) by esterifying an acyl-group to the sn-2 position of the glycerol backbone. PA is then transferred to the inner mitochondrial membrane to continue cardiolipin synthesis. Fourth, magnesium-dependent phosphatidate cytidylyltransferase catalyzes the conversion of PA into CDP-diacylglycerol. Fifth, CDP-diacylglycerol--glycerol-3-phosphate 3-phosphatidyltransferase synthesizes phosphatidylglycerophosphate (PGP). Sixth, phosphatidylglycerophosphatase and protein-tyrosine phosphatase dephosphorylates PGP to form phosphatidylglycerol (PG). Last, cardiolipin synthase catalyzes the synthesis of cardiolipin by transferring a phosphatidyl group from a second CDP-diacylglycerol to PG. It requires a divalent metal cation cofactor.

## References
PMID 16678169, PMID 21173190, PMID 22409430, PMID 18238778, PMID 16460752, PMID 24549054, PMID 7772607, PMID 14702039, PMID 17974005